# Cardiolipin Biosynthesis CL(10:0/17:0/17:0/a-25:0) (SMP0178393)

Organism: Homo sapiens
Category: Metabolite Pathway / Metabolic

## Summary
Cardiolipin (CL) is an important component of the inner mitochondrial membrane where it constitutes about 20% of the total lipid composition. It is essential for the optimal function of numerous enzymes that are involved in mitochondrial energy metabolism (Wikipedia). Cardiolipin biosynthesis occurs mainly in the mitochondria, but there also exists an alternative synthesis route for CDP-diacylglycerol that takes place in the endoplasmic reticulum. This second route may supplement this pathway. All membrane-localized enzymes are coloured dark green in the image. First, dihydroxyacetone phosphate (or glycerone phosphate) from glycolysis is used by the cytosolic enzyme glycerol-3-phosphate dehydrogenase [NAD(+)] to synthesize sn-glycerol 3-phosphate. Second, the mitochondrial outer membrane enzyme glycerol-3-phosphate acyltransferase esterifies an acyl-group to the sn-1 position of sn-glycerol 3-phosphate to form 1-acyl-sn-glycerol 3-phosphate (lysophosphatidic acid or LPA). Third, the enzyme 1-acyl-sn-glycerol-3-phosphate acyltransferase converts LPA into phosphatidic acid (PA or 1,2-diacyl-sn-glycerol 3-phosphate) by esterifying an acyl-group to the sn-2 position of the glycerol backbone. PA is then transferred to the inner mitochondrial membrane to continue cardiolipin synthesis. Fourth, magnesium-dependent phosphatidate cytidylyltransferase catalyzes the conversion of PA into CDP-diacylglycerol. Fifth, CDP-diacylglycerol--glycerol-3-phosphate 3-phosphatidyltransferase synthesizes phosphatidylglycerophosphate (PGP). Sixth, phosphatidylglycerophosphatase and protein-tyrosine phosphatase dephosphorylates PGP to form phosphatidylglycerol (PG). Last, cardiolipin synthase catalyzes the synthesis of cardiolipin by transferring a phosphatidyl group from a second CDP-diacylglycerol to PG. It requires a divalent metal cation cofactor.

## References
PMID 16678169, PMID 21173190, PMID 22409430, PMID 18238778, PMID 16460752, PMID 24549054, PMID 7772607, PMID 14702039, PMID 17974005